One subsystem of 997890.6 (emmamglass/ProbioticsAndWomensHealth), a genome-scale metabolic model of Bacteroides uniformis CL03T12C37: 7 reactions and 9 genes.
The model file names no subsystems; reactions are grouped by the subsystem or pathway that their identifiers have in BiGG, VMH, KEGG or MetaCyc, so a group may be only a fragment of its pathway.
Gene identifiers with a prefix, such as bun:Bun01g_01520, appear to be sequence matches in KEGG and can belong to other species.

- scyllo-Inositol + NADP ⇌ NADPH + H+ + 2-Inosose in the cytosol. scyllo-inositol:NADP+ oxidoreductase (EC 1.1.1.-, 1.1.1.371), encoded by bun:Bun01g_01520 or bcr:BCAH187_A3622.
- 2-Inosose → DKDI + H2O in the cytosol. 2,4,6/3,5-Pentahydroxycyclohexanone hydro-lyase (EC 4.2.1.44), encoded by bpro:PMF13cell1_05431.
- scyllo-Inositol + NAD ⇌ NADH + H+ + 2-Inosose in the cytosol. Scyllo-Inositol:Nad+ Oxidoreductase (EC 1.1.1.-, 1.1.1.370), encoded by psac:PSM36_1243.
- (+)-chiro-inositol + NAD ⇌ (2R,3R,4S,5S,6R)-2,3,4,5,6-pentahydroxycyclohexanone + NADH + H+ in the cytosol. D-Chiro-Inositol:Nad+ Oxidoreductase (EC 1.1.1.18, 1.1.1.369), encoded by run:DR864_20120 or lrz:BJI69_10870 or muh:HYN43_022425.
- Inositol 1-phosphate + H2O → Phosphate + L-Inositol in the cytosol. 1D-myo-Inositol 1-phosphate phosphohydrolase (EC 3.1.3.25), encoded by bun:Bun01g_05200.
- Inositol 4-phosphate + H2O → Phosphate + L-Inositol in the cytosol. 1D-myo-Inositol 4-phosphate phosphohydrolase (EC 3.1.3.25), encoded by bun:Bun01g_05200.
- Inositol 1,3,4,5-tetrakisphosphate + H2O ⇌ Ins(1,4,5)P3 + Phosphate in the cytosol. Inositol-1,3,4,5-Tetrakisphosphate 3-Phosphatase (EC 3.1.3.62), encoded by fmo:C4N19_07540.

Subsystem: Inositol phosphate metabolism